Reactions with no subsystem in an organism or community that the file does not name
Subsystem of bin53.mdl (vicru93/Community-scale-metabolic-modelling-in-AD), a genome-scale metabolic model of an organism or community that the file does not name. It holds 87 reactions and 245 genes.

reaction | equation | compartment | EC | gene rule | PMID
FACOAL160(ISO) | ATP + CoA + fa6 => PPi + AMP + fa6coa | cytosol | 6.2.1.3 | bin53.fa_assembly.RAST.CDS.1221 and bin53.fa_assembly.RAST.CDS.574_mRNA and bin53.fa_assembly.RAST.CDS.900_mRNA and bin53.fa_assembly.RAST.CDS.1100 and bin53.fa_assembly.RAST.CDS.900 and bin53.fa_assembly.RAST.CDS.1100_mRNA and bin53.fa_assembly.RAST.CDS.1221_mRNA and bin53.fa_assembly.RAST.CDS.574 | -
[Acyl-carrier-protein] acetyltransferase | CoA + Myristoyl-ACP <=> Myristoyl-CoA + ACP | cytosol | - | bin53.fa_assembly.RAST.CDS.392 and bin53.fa_assembly.RAST.CDS.392_mRNA | -
[Acyl-carrier-protein] acetyltransferase | Lauroyl-CoA + ACP => CoA + Dodecanoyl-ACP | cytosol | - | - | -
GramNegativeBiomass | 0.0121667 DNA + 0.544167 Protein + 0.191167 mRNA + 0.00160004 CoA + 0.00160004 ACP + 0.00160004 NAD + 0.00160004 NADP + 0.00160004 K+ + 0.00160004 Mg + 0.00160004 fe3 + 0.00160004 Ca2+ + 0.00160004 Cl- + 0.00160004 Co2+ + 0.00160004 Cu2+ + 0.00160004 FAD + 0.00160004 Fe2+ + 0.00160004 Mn2+ + 0.00160004 Sulfate + 0.00160004 Zn2+ + 0.00160004 Pyridoxal phosphate + 0.00160004 Riboflavin + 0.00160004 S-Adenosyl-L-methionine + 0.00160004 10-Formyltetrahydrofolate + 0.00160004 Tetrahydrofolate + 0.00160004 5-Methyltetrahydrofolate + 0.00160004 GSH + 0.00160004 Heme + 0.00160004 Siroheme + 0.00160004 Spermidine + 0.00160004 Putrescine + 0.00160004 TPP + 0.00160004 Ubiquinone-8 + 0.00160004 2-Demethylmenaquinone 8 + 0.00160004 Menaquinone 8 + 0.00160004 Calomide + 0.0248035 Stearoylcardiolipin (B. subtilis) + 0.0248035 Phosphatidylglycerol dioctadecanoyl + 0.0248035 phosphatidylethanolamine dioctadecanoyl + 0.0320793 Lauroyl-KDO2-lipid IV(A) + 0.0320793 Bactoprenyl diphosphate + 0.0320793 Peptidoglycan polymer (n subunits) + 40 ATP + 40 H2O => 0.00160004 apo-ACP + 39.9984 Phosphate + 0.00160004 Dimethylbenzimidazole + 0.00160004 Cobinamide + 0.0320793 Peptidoglycan polymer (n-1 subunits) + 40 ADP + 40 H+ + Biomass | cytosol | - | - | -
Peptidoglycan subunit synthesis | Undecaprenyl-diphospho-N-acetylmuramoyl--N-acetylglucosamine-L-ala-D-glu-meso-2-6-diaminopimeloyl-D-ala-D-ala + Peptidoglycan polymer (n-1 subunits) <=> Bactoprenyl diphosphate + Peptidoglycan polymer (n subunits) | cytosol | - | bin53.fa_assembly.RAST.CDS.89 | -
isohexadecanoyl-phosphatidate cytidylyltransferase | CTP + 1,2-diisohexadecanoyl-sn-glycerol 3-phosphate => PPi + H+ + CDP-1,2-diisohexadecanoylglycerol | cytosol | 2.7.7.41 | bin53.fa_assembly.RAST.CDS.795 and bin53.fa_assembly.RAST.CDS.795_mRNA | -
isohexadecanoyl-CDPdiacylglycerol:sn-glycerol-3-phosphate 3-phosphatidyltransferase | Glycerol-3-phosphate + CDP-1,2-diisohexadecanoylglycerol <=> CMP + Diisohexadecanoylphosphatidylglycerophosphate | cytosol | 2.7.8.5 | bin53.fa_assembly.RAST.CDS.841_mRNA and bin53.fa_assembly.RAST.CDS.841 | -
Gly-Phe aminopeptidase | H2O + Gly-Phe <=> Glycine + L-Phenylalanine | cytosol | 3.4.11.2 | (bin53.fa_assembly.RAST.CDS.1069 and bin53.fa_assembly.RAST.CDS.1069_mRNA) or (bin53.fa_assembly.RAST.CDS.878_mRNA and bin53.fa_assembly.RAST.CDS.878) | -
aminopeptidase | H2O + L-alanylglycine <=> Glycine + L-Alanine | cytosol | 3.4.13.18 | (bin53.fa_assembly.RAST.CDS.1069 and bin53.fa_assembly.RAST.CDS.1069_mRNA) or (bin53.fa_assembly.RAST.CDS.878_mRNA and bin53.fa_assembly.RAST.CDS.878) | -
Gly-Try aminopeptidase | H2O + Gly-Tyr <=> Glycine + L-Tyrosine | cytosol | 3.4.11.2 | (bin53.fa_assembly.RAST.CDS.1069 and bin53.fa_assembly.RAST.CDS.1069_mRNA) or (bin53.fa_assembly.RAST.CDS.878_mRNA and bin53.fa_assembly.RAST.CDS.878) | -
aminopeptidase | H2O + Gly-Gln <=> Glycine + L-Glutamine | cytosol | 3.4.13.18 | (bin53.fa_assembly.RAST.CDS.1069 and bin53.fa_assembly.RAST.CDS.1069_mRNA) or (bin53.fa_assembly.RAST.CDS.878_mRNA and bin53.fa_assembly.RAST.CDS.878) | -
Gly-Cys aminopeptidase | H2O + Gly-Cys <=> Glycine + L-Cysteine | cytosol | 3.4.11.2 | (bin53.fa_assembly.RAST.CDS.1069 and bin53.fa_assembly.RAST.CDS.1069_mRNA) or (bin53.fa_assembly.RAST.CDS.878_mRNA and bin53.fa_assembly.RAST.CDS.878) | -
Protein synthesis (B. subtilis) | 0.388589 L-Glutamate + 27.685 H2O + 35.595 ATP + 0.904338 Glycine + 0.759012 L-Alanine + 0.506271 L-Lysine + 0.356206 L-Aspartate + 0.437557 L-Arginine + 0.388589 L-Glutamine + 0.318295 L-Serine + 0.226677 L-Methionine + 0.0837204 L-Tryptophan + 0.274066 L-Phenylalanine + 0.21404 L-Tyrosine + 0.135058 L-Cysteine + 0.665814 L-Leucine + 0.140587 L-Histidine + 0.326983 L-Proline + 0.356206 L-Asparagine + 0.624744 L-Valine + 0.374372 L-Threonine + 0.428869 L-Isoleucine => Protein + 35.595 ADP + 35.595 Phosphate + 35.595 H+ | cytosol | - | bin53.fa_assembly.RAST.CDS.881_mRNA and bin53.fa_assembly.RAST.CDS.1179_mRNA and bin53.fa_assembly.RAST.CDS.721 and bin53.fa_assembly.RAST.CDS.721_mRNA and bin53.fa_assembly.RAST.CDS.881 and bin53.fa_assembly.RAST.CDS.1072 and bin53.fa_assembly.RAST.CDS.1073 and bin53.fa_assembly.RAST.CDS.1090 and bin53.fa_assembly.RAST.CDS.1186_mRNA and bin53.fa_assembly.RAST.CDS.261 and bin53.fa_assembly.RAST.CDS.1176_mRNA and bin53.fa_assembly.RAST.CDS.885_mRNA and bin53.fa_assembly.RAST.CDS.82 and bin53.fa_assembly.RAST.CDS.1231 and bin53.fa_assembly.RAST.CDS.1083_mRNA and bin53.fa_assembly.RAST.CDS.260 and bin53.fa_assembly.RAST.CDS.1082 and bin53.fa_assembly.RAST.CDS.1088_mRNA and bin53.fa_assembly.RAST.CDS.1135 and bin53.fa_assembly.RAST.CDS.1092_mRNA and bin53.fa_assembly.RAST.CDS.1348 and bin53.fa_assembly.RAST.CDS.506_mRNA and bin53.fa_assembly.RAST.CDS.1186 and bin53.fa_assembly.RAST.CDS.1225 and bin53.fa_assembly.RAST.CDS.1085_mRNA and bin53.fa_assembly.RAST.CDS.1065_mRNA and bin53.fa_assembly.RAST.CDS.172_mRNA and bin53.fa_assembly.RAST.CDS.1062_mRNA and bin53.fa_assembly.RAST.CDS.82_mRNA and bin53.fa_assembly.RAST.CDS.1074_mRNA and bin53.fa_assembly.RAST.CDS.1081 and bin53.fa_assembly.RAST.CDS.172 and bin53.fa_assembly.RAST.CDS.165 and bin53.fa_assembly.RAST.CDS.730 and bin53.fa_assembly.RAST.CDS.1072_mRNA and bin53.fa_assembly.RAST.CDS.257 and bin53.fa_assembly.RAST.CDS.369 and bin53.fa_assembly.RAST.CDS.1234 and bin53.fa_assembly.RAST.CDS.1234_mRNA and bin53.fa_assembly.RAST.CDS.115_mRNA and bin53.fa_assembly.RAST.CDS.1084 and bin53.fa_assembly.RAST.CDS.884 and bin53.fa_assembly.RAST.CDS.1136_mRNA and bin53.fa_assembly.RAST.CDS.1083 and bin53.fa_assembly.RAST.CDS.1089_mRNA and bin53.fa_assembly.RAST.CDS.1229_mRNA and bin53.fa_assembly.RAST.CDS.1228_mRNA and bin53.fa_assembly.RAST.CDS.1315 and bin53.fa_assembly.RAST.CDS.1348_mRNA and bin53.fa_assembly.RAST.CDS.1091_mRNA and bin53.fa_assembly.RAST.CDS.165_mRNA and bin53.fa_assembly.RAST.CDS.115 and bin53.fa_assembly.RAST.CDS.1761 and bin53.fa_assembly.RAST.CDS.1065 and bin53.fa_assembly.RAST.CDS.1080 and bin53.fa_assembly.RAST.CDS.1073_mRNA and bin53.fa_assembly.RAST.CDS.1206 and bin53.fa_assembly.RAST.CDS.749_mRNA and bin53.fa_assembly.RAST.CDS.1062 and bin53.fa_assembly.RAST.CDS.1130 and bin53.fa_assembly.RAST.CDS.1130_mRNA and bin53.fa_assembly.RAST.CDS.854_mRNA and bin53.fa_assembly.RAST.CDS.1066 and bin53.fa_assembly.RAST.CDS.1092 and bin53.fa_assembly.RAST.CDS.1075 and bin53.fa_assembly.RAST.CDS.261_mRNA and bin53.fa_assembly.RAST.CDS.1231_mRNA and bin53.fa_assembly.RAST.CDS.1086_mRNA and bin53.fa_assembly.RAST.CDS.1087 and bin53.fa_assembly.RAST.CDS.2 and bin53.fa_assembly.RAST.CDS.1235_mRNA and bin53.fa_assembly.RAST.CDS.854 and bin53.fa_assembly.RAST.CDS.1337_mRNA and bin53.fa_assembly.RAST.CDS.1090_mRNA and bin53.fa_assembly.RAST.CDS.1235 and bin53.fa_assembly.RAST.CDS.1229 and bin53.fa_assembly.RAST.CDS.1694 and bin53.fa_assembly.RAST.CDS.808 and bin53.fa_assembly.RAST.CDS.899 and bin53.fa_assembly.RAST.CDS.1088 and bin53.fa_assembly.RAST.CDS.749 and bin53.fa_assembly.RAST.CDS.260_mRNA and bin53.fa_assembly.RAST.CDS.1337 and bin53.fa_assembly.RAST.CDS.1206_mRNA and bin53.fa_assembly.RAST.CDS.1064 and bin53.fa_assembly.RAST.CDS.845_mRNA and bin53.fa_assembly.RAST.CDS.1176 and bin53.fa_assembly.RAST.CDS.1091 and bin53.fa_assembly.RAST.CDS.116 and bin53.fa_assembly.RAST.CDS.884_mRNA and bin53.fa_assembly.RAST.CDS.1230_mRNA and bin53.fa_assembly.RAST.CDS.1136 and bin53.fa_assembly.RAST.CDS.1077 and bin53.fa_assembly.RAST.CDS.1228 and bin53.fa_assembly.RAST.CDS.1185 and bin53.fa_assembly.RAST.CDS.1079 and bin53.fa_assembly.RAST.CDS.844_mRNA and bin53.fa_assembly.RAST.CDS.1081_mRNA and bin53.fa_assembly.RAST.CDS.1694_mRNA and bin53.fa_assembly.RAST.CDS.1067 and bin53.fa_assembly.RAST.CDS.1086 and bin53.fa_assembly.RAST.CDS.1313 and bin53.fa_assembly.RAST.CDS.1074 and bin53.fa_assembly.RAST.CDS.1078 and bin53.fa_assembly.RAST.CDS.1089 and bin53.fa_assembly.RAST.CDS.1066_mRNA and bin53.fa_assembly.RAST.CDS.2_mRNA and bin53.fa_assembly.RAST.CDS.1079_mRNA and bin53.fa_assembly.RAST.CDS.116_mRNA and bin53.fa_assembly.RAST.CDS.1313_mRNA and bin53.fa_assembly.RAST.CDS.844 and bin53.fa_assembly.RAST.CDS.506 and bin53.fa_assembly.RAST.CDS.1230 and bin53.fa_assembly.RAST.CDS.1179 and bin53.fa_assembly.RAST.CDS.1317_mRNA and bin53.fa_assembly.RAST.CDS.1082_mRNA and bin53.fa_assembly.RAST.CDS.845 and bin53.fa_assembly.RAST.CDS.1135_mRNA and bin53.fa_assembly.RAST.CDS.730_mRNA and bin53.fa_assembly.RAST.CDS.1077_mRNA and bin53.fa_assembly.RAST.CDS.190_mRNA and bin53.fa_assembly.RAST.CDS.1076 and bin53.fa_assembly.RAST.CDS.1185_mRNA and bin53.fa_assembly.RAST.CDS.1076_mRNA and bin53.fa_assembly.RAST.CDS.1084_mRNA and bin53.fa_assembly.RAST.CDS.1075_mRNA and bin53.fa_assembly.RAST.CDS.1085 and bin53.fa_assembly.RAST.CDS.1317 and bin53.fa_assembly.RAST.CDS.190 and bin53.fa_assembly.RAST.CDS.1080_mRNA and bin53.fa_assembly.RAST.CDS.885 and bin53.fa_assembly.RAST.CDS.369_mRNA and bin53.fa_assembly.RAST.CDS.257_mRNA and bin53.fa_assembly.RAST.CDS.1087_mRNA and bin53.fa_assembly.RAST.CDS.808_mRNA | -
Gly-Leu aminopeptidase | H2O + Gly-Leu <=> Glycine + L-Leucine | cytosol | 3.4.11.2 | (bin53.fa_assembly.RAST.CDS.1069 and bin53.fa_assembly.RAST.CDS.1069_mRNA) or (bin53.fa_assembly.RAST.CDS.878_mRNA and bin53.fa_assembly.RAST.CDS.878) | -
aminopeptidase | H2O + Gly-Met <=> Glycine + L-Methionine | cytosol | 3.4.13.18 | (bin53.fa_assembly.RAST.CDS.1069 and bin53.fa_assembly.RAST.CDS.1069_mRNA) or (bin53.fa_assembly.RAST.CDS.878_mRNA and bin53.fa_assembly.RAST.CDS.878) | -
methionyl aminopeptidase | H2O + gly-asn-L <=> Glycine + L-Asparagine | cytosol | - | (bin53.fa_assembly.RAST.CDS.1069 and bin53.fa_assembly.RAST.CDS.1069_mRNA) or (bin53.fa_assembly.RAST.CDS.878_mRNA and bin53.fa_assembly.RAST.CDS.878) | -
methionyl aminopeptidase | H2O + H+ + met-L-ala-L <=> L-Alanine + L-Methionine | cytosol | - | (bin53.fa_assembly.RAST.CDS.1069 and bin53.fa_assembly.RAST.CDS.1069_mRNA) or (bin53.fa_assembly.RAST.CDS.878_mRNA and bin53.fa_assembly.RAST.CDS.878) | -
methionyl aminopeptidase | H2O + ala-L-Thr-L <=> L-Alanine + L-Threonine | cytosol | - | (bin53.fa_assembly.RAST.CDS.1069 and bin53.fa_assembly.RAST.CDS.1069_mRNA) or (bin53.fa_assembly.RAST.CDS.878_mRNA and bin53.fa_assembly.RAST.CDS.878) | -
aminopeptidase | H2O + Ala-Gln <=> L-Alanine + L-Glutamine | cytosol | 3.4.13.18 | bin53.fa_assembly.RAST.CDS.878_mRNA and bin53.fa_assembly.RAST.CDS.878 | -
methionyl aminopeptidase | H2O + ala-L-glu-L <=> L-Glutamate + L-Alanine | cytosol | - | (bin53.fa_assembly.RAST.CDS.1069 and bin53.fa_assembly.RAST.CDS.1069_mRNA) or (bin53.fa_assembly.RAST.CDS.878_mRNA and bin53.fa_assembly.RAST.CDS.878) | -
10-Formyltetrahydrofolate:L-glutamate ligase (ADP-forming) | ATP + L-Glutamate + 10-Formyltetrahydrofolate => ADP + Phosphate + H+ + 10-Formyl-THF-L-glutamate | cytosol | 6.3.2.12, 6.3.2.17 | bin53.fa_assembly.RAST.CDS.83 | -
gamma-glutamyltranspeptidase family protein | L-Glutamate + H+ + L-3-Cyanoalanine => H2O + CO2 + gamma-Glutamyl-3-aminopropiononitrile | cytosol | 2.3.2.2 | bin53.fa_assembly.RAST.CDS.542 | -
aminopeptidase | H2O + ala-L-asp-L <=> L-Alanine + L-Aspartate | cytosol | 3.4.13.18 | (bin53.fa_assembly.RAST.CDS.1069 and bin53.fa_assembly.RAST.CDS.1069_mRNA) or (bin53.fa_assembly.RAST.CDS.878_mRNA and bin53.fa_assembly.RAST.CDS.878) | -
aminopeptidase | H2O + Ala-His <=> L-Alanine + L-Histidine | cytosol | 3.4.13.18 | (bin53.fa_assembly.RAST.CDS.1069 and bin53.fa_assembly.RAST.CDS.1069_mRNA) or (bin53.fa_assembly.RAST.CDS.878_mRNA and bin53.fa_assembly.RAST.CDS.878) | -
5-methyl-3-hydroxy-hexanoyl-ACP hydro-lyase | 5-methyl-3-hydroxy-hexanoyl-ACP <=> H2O + 5-methyl-trans-hex-2-enoyl-ACP | cytosol | 4.2.1.0 | bin53.fa_assembly.RAST.CDS.387_mRNA and bin53.fa_assembly.RAST.CDS.387 | -
7-methyl-3-hydroxy-octanoyl-ACP hydro-lyase | 7-methyl-3-hydroxy-octanoyl-ACP <=> H2O + 7-methyl-trans-oct-2-enoyl-ACP | cytosol | 4.2.1.0 | bin53.fa_assembly.RAST.CDS.387_mRNA and bin53.fa_assembly.RAST.CDS.387 | -
NAD kinase (dTTP) | NAD + TTP => NADP + H+ + dTDP | cytosol | 2.7.1.23 | bin53.fa_assembly.RAST.CDS.79 and bin53.fa_assembly.RAST.CDS.79_mRNA | -
palmitoyl-lipoteichoic acid synthesis (n=24), linked, N-acetylglucosamine substituted | 24 UDP-N-acetylglucosamine + Palmitoyllipoteichoic acid (n=24), linked, unsubstituted <=> 24 UDP + Palmitoyllipoteichoic acid (n=24), linked, N-acetyl-D-glucosamine | cytosol | 2.7.8.- | bin53.fa_assembly.RAST.CDS.1435_mRNA and bin53.fa_assembly.RAST.CDS.1435 | -
methionyl aminopeptidase | H2O + gly-pro-L => Glycine + L-Proline | cytosol | - | (bin53.fa_assembly.RAST.CDS.1069 and bin53.fa_assembly.RAST.CDS.1069_mRNA) or (bin53.fa_assembly.RAST.CDS.878_mRNA and bin53.fa_assembly.RAST.CDS.878) | -
FACOAL150(anteiso) | ATP + CoA + fa4 => PPi + AMP + fa4coa | cytosol | 6.2.1.3 | bin53.fa_assembly.RAST.CDS.1221 and bin53.fa_assembly.RAST.CDS.574_mRNA and bin53.fa_assembly.RAST.CDS.900_mRNA and bin53.fa_assembly.RAST.CDS.1100 and bin53.fa_assembly.RAST.CDS.900 and bin53.fa_assembly.RAST.CDS.1100_mRNA and bin53.fa_assembly.RAST.CDS.1221_mRNA and bin53.fa_assembly.RAST.CDS.574 | -
isotetradecanoyl-phosphatidate cytidylyltransferase | CTP + 1,2-diisotetradecanoyl-sn-glycerol 3-phosphate => PPi + H+ + CDP-1,2-diisotetradecanoylglycerol | cytosol | 2.7.7.41 | bin53.fa_assembly.RAST.CDS.795 and bin53.fa_assembly.RAST.CDS.795_mRNA | -
isotetradecanoyl-CDPdiacylglycerol:sn-glycerol-3-phosphate 3-phosphatidyltransferase | Glycerol-3-phosphate + CDP-1,2-diisotetradecanoylglycerol <=> CMP + Diisotetradecanoylphosphatidylglycerophosphate | cytosol | 2.7.8.5 | bin53.fa_assembly.RAST.CDS.841_mRNA and bin53.fa_assembly.RAST.CDS.841 | -
anteisopentadecanoyl-lipoteichoic acid synthesis (n=24), linked, N-acetylglucosamine substituted | 24 UDP-N-acetylglucosamine + Anteisopentadecanoyllipoteichoic acid (n=24), linked, unsubstituted <=> 24 UDP + Anteisopentadecanoyllipoteichoic acid (n=24), linked, N-acetyl-D-glucosamine | cytosol | 2.7.8.- | bin53.fa_assembly.RAST.CDS.1435_mRNA and bin53.fa_assembly.RAST.CDS.1435 | -
Acetyl-CoA:carbon-dioxide ligase (ADP-forming) | Acetyl-CoA + Carboxybiotin-carboxyl-carrier protein => Malonyl-CoA + Holo-[carboxylase] | cytosol | 6.4.1.2 | bin53.fa_assembly.RAST.CDS.384_mRNA and bin53.fa_assembly.RAST.CDS.1506 and bin53.fa_assembly.RAST.CDS.384 and bin53.fa_assembly.RAST.CDS.385_mRNA and bin53.fa_assembly.RAST.CDS.385 | -
11-methyl-3-hydroxy-dodecanoyl-ACP hydro-lyase | 11-methyl-3-hydroxy-dodecanoyl-ACP <=> H2O + 11-methyl-trans-dodec-2-enoyl-ACP | cytosol | 4.2.1.0 | bin53.fa_assembly.RAST.CDS.387_mRNA and bin53.fa_assembly.RAST.CDS.387 | -
14-methyl-3-hydroxy-hexa-decanoyl-ACP hydro-lyase | 14-methyl-3-hydroxy-hexa-decanoyl-ACP <=> H2O + 14-methyl-trans-hexa-dec-2-enoyl-ACP | cytosol | 4.2.1.0 | bin53.fa_assembly.RAST.CDS.387_mRNA and bin53.fa_assembly.RAST.CDS.387 | -
aldehyde dehydrogenase (aminoacetaldehyde, NAD) | H2O + NAD + Aminoacetaldehyde => NADH + Glycine + 2 H+ | cytosol | - | bin53.fa_assembly.RAST.CDS.912 and bin53.fa_assembly.RAST.CDS.912_mRNA | -
aminopeptidase | H2O + Ala-Leu => L-Alanine + L-Leucine | cytosol | 3.4.13.18 | (bin53.fa_assembly.RAST.CDS.1069 and bin53.fa_assembly.RAST.CDS.1069_mRNA) or (bin53.fa_assembly.RAST.CDS.878_mRNA and bin53.fa_assembly.RAST.CDS.878) | -
15-methyl-3-hydroxy-hexa-decanoyl-ACP hydro-lyase | 15-methyl-3-hydroxy-hexa-decanoyl-ACP <=> H2O + 15-methyl-trans-hexa-dec-2-enoyl-ACP | cytosol | 4.2.1.0 | bin53.fa_assembly.RAST.CDS.387_mRNA and bin53.fa_assembly.RAST.CDS.387 | -
acetyl-phosphate ammonia:thioredoxin disulfide oxidoreductase(glycine-forming) | H2O + NH3 + Acetylphosphate + trdox => Phosphate + Glycine + H+ + trdrd | cytosol | 1.21.4.2 | bin53.fa_assembly.RAST.CDS.1285 and bin53.fa_assembly.RAST.CDS.764 and bin53.fa_assembly.RAST.CDS.763 and bin53.fa_assembly.RAST.CDS.765 and bin53.fa_assembly.RAST.CDS.1286 | -
peptide-methionine:thioredoxin-disulfide S-oxidoreductase | H2O + trdox + Peptide-L-methionine <=> trdrd + Peptide-L-methionine (R)-S-oxide | cytosol | 1.8.4.12 | bin53.fa_assembly.RAST.CDS.51 and bin53.fa_assembly.RAST.CDS.51_mRNA | -
FACOAL170(anteiso) | ATP + CoA + fa12 => PPi + AMP + fa12coa | cytosol | 6.2.1.3 | bin53.fa_assembly.RAST.CDS.1221 and bin53.fa_assembly.RAST.CDS.574_mRNA and bin53.fa_assembly.RAST.CDS.900_mRNA and bin53.fa_assembly.RAST.CDS.1100 and bin53.fa_assembly.RAST.CDS.900 and bin53.fa_assembly.RAST.CDS.1100_mRNA and bin53.fa_assembly.RAST.CDS.1221_mRNA and bin53.fa_assembly.RAST.CDS.574 | -
anteisopentadecanoyl-phosphatidate cytidylyltransferase | CTP + 1,2-dianteisopentadecanoyl-sn-glycerol 3-phosphate => PPi + H+ + CDP-1,2-dianteisopentadecanoylglycerol | cytosol | 2.7.7.41 | bin53.fa_assembly.RAST.CDS.795 and bin53.fa_assembly.RAST.CDS.795_mRNA | -
anteisopentadecanoyl-CDPdiacylglycerol:sn-glycerol-3-phosphate 3-phosphatidyltransferase | Glycerol-3-phosphate + CDP-1,2-dianteisopentadecanoylglycerol <=> CMP + Dianteisopentadecanoylphosphatidylglycerophosphate | cytosol | 2.7.8.5 | bin53.fa_assembly.RAST.CDS.841_mRNA and bin53.fa_assembly.RAST.CDS.841 | -
NADH:hydrogen-peroxide oxidoreductase | NADH + H2O2 + H+ => 2 H2O + NAD | cytosol | 1.11.1.1 | bin53.fa_assembly.RAST.CDS.1539_mRNA and bin53.fa_assembly.RAST.CDS.1539 | -
anteisoheptadecanoyl-phosphatidate cytidylyltransferase | CTP + 1,2-dianteisoheptadecanoyl-sn-glycerol 3-phosphate => PPi + H+ + CDP-1,2-dianteisoheptadecanoylglycerol | cytosol | 2.7.7.41 | bin53.fa_assembly.RAST.CDS.795 and bin53.fa_assembly.RAST.CDS.795_mRNA | -
anteisoheptadecanoyl-CDPdiacylglycerol:sn-glycerol-3-phosphate 3-phosphatidyltransferase | Glycerol-3-phosphate + CDP-1,2-dianteisoheptadecanoylglycerol <=> CMP + Dianteisoheptadecanoylphosphatidylglycerophosphate | cytosol | 2.7.8.5 | bin53.fa_assembly.RAST.CDS.841_mRNA and bin53.fa_assembly.RAST.CDS.841 | -
10-methyl-3-hydroxy-dodecanoyl-ACP hydro-lyase | 10-methyl-3-hydroxy-dodecanoyl-ACP <=> H2O + 10-methyl-trans-dodec-2-enoyl-ACP | cytosol | 4.2.1.0 | bin53.fa_assembly.RAST.CDS.387_mRNA and bin53.fa_assembly.RAST.CDS.387 | -
3-Oxooctodecanoyl-ACP:malonyl-[acyl-carrier-protein] C-acyltransferase (decarboxylating) | hexadecanoyl-acp + Malonyl-acyl-carrierprotein- => CO2 + ACP + 3-Oxooctodecanoyl-ACP | cytosol | 2.3.1.0 | bin53.fa_assembly.RAST.CDS.389_mRNA and bin53.fa_assembly.RAST.CDS.389 | -
3-Hydroxyoctodecanoyl-ACP:NADP+ oxidoreductase | NADPH + H+ + 3-Oxooctodecanoyl-ACP <=> NADP + 3-Hydroxyoctodecanoyl-ACP | cytosol | 1.1.1.0 | bin53.fa_assembly.RAST.CDS.391 | -
trans-Octodec-2-enoyl-ACP hydro-lyase | 3-Hydroxyoctodecanoyl-ACP <=> H2O + trans-Octodec-2-enoyl-ACP | cytosol | 4.2.1.0 | bin53.fa_assembly.RAST.CDS.387_mRNA and bin53.fa_assembly.RAST.CDS.387 | -
isopentadecanoyl-lipoteichoic acid synthesis (n=24), linked, N-acetylglucosamine substituted | 24 UDP-N-acetylglucosamine + Isopentadecanoyllipoteichoic acid (n=24), linked, unsubstituted <=> 24 UDP + Isopentadecanoyllipoteichoic acid (n=24), linked, N-acetyl-D-glucosamine | cytosol | 2.7.8.- | bin53.fa_assembly.RAST.CDS.1435_mRNA and bin53.fa_assembly.RAST.CDS.1435 | -
DNA synthesis | 0.516638 dATP + 0.516638 dGTP + 0.516638 dCTP + 0.516638 TTP => DNA + 2.06655 PPi | cytosol | - | bin53.fa_assembly.RAST.CDS.1346 and bin53.fa_assembly.RAST.CDS.936 and bin53.fa_assembly.RAST.CDS.87 and bin53.fa_assembly.RAST.CDS.1343 and bin53.fa_assembly.RAST.CDS.1909_mRNA and bin53.fa_assembly.RAST.CDS.146_mRNA and bin53.fa_assembly.RAST.CDS.13 and bin53.fa_assembly.RAST.CDS.1456_mRNA and bin53.fa_assembly.RAST.CDS.1345_mRNA and bin53.fa_assembly.RAST.CDS.163_mRNA and bin53.fa_assembly.RAST.CDS.292_mRNA and bin53.fa_assembly.RAST.CDS.1345 and bin53.fa_assembly.RAST.CDS.292 and bin53.fa_assembly.RAST.CDS.936_mRNA and bin53.fa_assembly.RAST.CDS.1316_mRNA and bin53.fa_assembly.RAST.CDS.146 and bin53.fa_assembly.RAST.CDS.163 and bin53.fa_assembly.RAST.CDS.324_mRNA and bin53.fa_assembly.RAST.CDS.13_mRNA and bin53.fa_assembly.RAST.CDS.87_mRNA and bin53.fa_assembly.RAST.CDS.1455_mRNA and bin53.fa_assembly.RAST.CDS.1346_mRNA and bin53.fa_assembly.RAST.CDS.1455 and bin53.fa_assembly.RAST.CDS.1456 and bin53.fa_assembly.RAST.CDS.324 and bin53.fa_assembly.RAST.CDS.813 and bin53.fa_assembly.RAST.CDS.1344_mRNA and bin53.fa_assembly.RAST.CDS.1343_mRNA and bin53.fa_assembly.RAST.CDS.1316 and bin53.fa_assembly.RAST.CDS.1909 and bin53.fa_assembly.RAST.CDS.813_mRNA and bin53.fa_assembly.RAST.CDS.1344 | -
FACOAL140(ISO) | ATP + CoA + fa1 => PPi + AMP + fa1coa | cytosol | 6.2.1.3 | bin53.fa_assembly.RAST.CDS.1221 and bin53.fa_assembly.RAST.CDS.574_mRNA and bin53.fa_assembly.RAST.CDS.900_mRNA and bin53.fa_assembly.RAST.CDS.1100 and bin53.fa_assembly.RAST.CDS.900 and bin53.fa_assembly.RAST.CDS.1100_mRNA and bin53.fa_assembly.RAST.CDS.1221_mRNA and bin53.fa_assembly.RAST.CDS.574 | -
FACOAL170(ISO) | ATP + CoA + fa11 => PPi + AMP + fa11coa | cytosol | 6.2.1.3 | bin53.fa_assembly.RAST.CDS.1221 and bin53.fa_assembly.RAST.CDS.574_mRNA and bin53.fa_assembly.RAST.CDS.900_mRNA and bin53.fa_assembly.RAST.CDS.1100 and bin53.fa_assembly.RAST.CDS.900 and bin53.fa_assembly.RAST.CDS.1100_mRNA and bin53.fa_assembly.RAST.CDS.1221_mRNA and bin53.fa_assembly.RAST.CDS.574 | -
4-methyl-3-hydroxy-hexanoyl-ACP hydro-lyase | 4-methyl-3-hydroxy-hexanoyl-ACP <=> H2O + 4-methyl-trans-hex-2-enoyl-ACP | cytosol | 4.2.1.0 | bin53.fa_assembly.RAST.CDS.387_mRNA and bin53.fa_assembly.RAST.CDS.387 | -
stearoyl-lipoteichoic acid synthesis (n=24), linked, N-acetylglucosamine substituted | 24 UDP-N-acetylglucosamine + Stearoyllipoteichoic acid (n=24), linked, unsubstituted <=> 24 UDP + Stearoyllipoteichoic acid (n=24), linked, N-acetyl-D-glucosamine | cytosol | 2.7.8.- | bin53.fa_assembly.RAST.CDS.1435_mRNA and bin53.fa_assembly.RAST.CDS.1435 | -
FACOAL150(ISO) | ATP + CoA + fa3 => PPi + AMP + fa3coa | cytosol | 6.2.1.3 | bin53.fa_assembly.RAST.CDS.1221 and bin53.fa_assembly.RAST.CDS.574_mRNA and bin53.fa_assembly.RAST.CDS.900_mRNA and bin53.fa_assembly.RAST.CDS.1100 and bin53.fa_assembly.RAST.CDS.900 and bin53.fa_assembly.RAST.CDS.1100_mRNA and bin53.fa_assembly.RAST.CDS.1221_mRNA and bin53.fa_assembly.RAST.CDS.574 | -
isopentadecanoyl-phosphatidate cytidylyltransferase | CTP + 1,2-diisopentadecanoyl-sn-glycerol 3-phosphate => PPi + H+ + CDP-1,2-diisopentadecanoylglycerol | cytosol | 2.7.7.41 | bin53.fa_assembly.RAST.CDS.795 and bin53.fa_assembly.RAST.CDS.795_mRNA | -
isopentadecanoyl-CDPdiacylglycerol:sn-glycerol-3-phosphate 3-phosphatidyltransferase | Glycerol-3-phosphate + CDP-1,2-diisopentadecanoylglycerol <=> CMP + Diisopentadecanoylphosphatidylglycerophosphate | cytosol | 2.7.8.5 | bin53.fa_assembly.RAST.CDS.841_mRNA and bin53.fa_assembly.RAST.CDS.841 | -
isohexadecanoyl-lipoteichoic acid synthesis (n=24), linked, N-acetylglucosamine substituted | 24 UDP-N-acetylglucosamine + Isohexadecanoyllipoteichoic acid (n=24), linked, unsubstituted <=> 24 UDP + Isohexadecanoyllipoteichoic acid (n=24), linked, N-acetyl-D-glucosamine | cytosol | 2.7.8.- | bin53.fa_assembly.RAST.CDS.1435_mRNA and bin53.fa_assembly.RAST.CDS.1435 | -
1,4-alpha-glucan-branching enzyme | Phosphate + Glycogen <=> Glucose-1-phosphate + glycogen(n-1) | cytosol | - | bin53.fa_assembly.RAST.CDS.903_mRNA and bin53.fa_assembly.RAST.CDS.903 | -
mRNA synthesis | 0.524496 ATP + 0.644609 GTP + 0.400378 CTP + 0.432409 UTP => mRNA + 2.00189 PPi | cytosol | - | bin53.fa_assembly.RAST.CDS.800_mRNA and bin53.fa_assembly.RAST.CDS.800 and bin53.fa_assembly.RAST.CDS.86_mRNA and bin53.fa_assembly.RAST.CDS.1293 and bin53.fa_assembly.RAST.CDS.1293_mRNA and bin53.fa_assembly.RAST.CDS.1232 and bin53.fa_assembly.RAST.CDS.1232_mRNA and bin53.fa_assembly.RAST.CDS.1233_mRNA and bin53.fa_assembly.RAST.CDS.1349 and bin53.fa_assembly.RAST.CDS.1063 and bin53.fa_assembly.RAST.CDS.1699_mRNA and bin53.fa_assembly.RAST.CDS.1063_mRNA and bin53.fa_assembly.RAST.CDS.814 and bin53.fa_assembly.RAST.CDS.1699 and bin53.fa_assembly.RAST.CDS.814_mRNA and bin53.fa_assembly.RAST.CDS.1233 and bin53.fa_assembly.RAST.CDS.1349_mRNA and bin53.fa_assembly.RAST.CDS.86 | -
Nomega,Nomega'-dimethyl-L-arginine dimethylamidohydrolase | H2O + NG,NG-Dimethyl-L-arginine => Citrulline + (CH3)2NH | cytosol | 3.5.3.18 | bin53.fa_assembly.RAST.CDS.1535 and bin53.fa_assembly.RAST.CDS.1511_mRNA and bin53.fa_assembly.RAST.CDS.1535_mRNA and bin53.fa_assembly.RAST.CDS.1511 | -
myristoyl-lipoteichoic acid synthesis (n=24), linked, N-acetylglucosamine substituted | 24 UDP-N-acetylglucosamine + Myristoyllipoteichoic acid (n=24), linked, unsubstituted <=> 24 UDP + Myristoyllipoteichoic acid (n=24), linked, N-acetyl-D-glucosamine | cytosol | 2.7.8.- | bin53.fa_assembly.RAST.CDS.1435_mRNA and bin53.fa_assembly.RAST.CDS.1435 | -
Cystathionine L-homocysteine-lyase (deaminating) | H2O + Cystathionine => NH3 + Pyruvate + Homocysteine | cytosol | 4.4.1.8 | bin53.fa_assembly.RAST.CDS.1320_mRNA and bin53.fa_assembly.RAST.CDS.1320 | -
UTP:pyruvate 2-O-phosphotransferase | Pyruvate + UTP => UDP + Phosphoenolpyruvate + H+ | cytosol | 2.7.1.40 | bin53.fa_assembly.RAST.CDS.1318_mRNA and bin53.fa_assembly.RAST.CDS.1318 | -
CTP:pyruvate 2-O-phosphotransferase | Pyruvate + CTP => Phosphoenolpyruvate + H+ + CDP | cytosol | 2.7.1.40 | bin53.fa_assembly.RAST.CDS.1318_mRNA and bin53.fa_assembly.RAST.CDS.1318 | -
isoheptadecanoyl-phosphatidate cytidylyltransferase | CTP + 1,2-diisoheptadecanoyl-sn-glycerol 3-phosphate => PPi + H+ + CDP-1,2-diisoheptadecanoylglycerol | cytosol | 2.7.7.41 | bin53.fa_assembly.RAST.CDS.795 and bin53.fa_assembly.RAST.CDS.795_mRNA | -
isoheptadecanoyl-CDPdiacylglycerol:sn-glycerol-3-phosphate 3-phosphatidyltransferase | Glycerol-3-phosphate + CDP-1,2-diisoheptadecanoylglycerol <=> CMP + Diisoheptadecanoylphosphatidylglycerophosphate | cytosol | 2.7.8.5 | bin53.fa_assembly.RAST.CDS.841_mRNA and bin53.fa_assembly.RAST.CDS.841 | -
isotetradecanoyl-lipoteichoic acid synthesis (n=24), linked, N-acetylglucosamine substituted | 24 UDP-N-acetylglucosamine + Isotetradecanoyllipoteichoic acid (n=24), linked, unsubstituted <=> 24 UDP + Isotetradecanoyllipoteichoic acid (n=24), linked, N-acetyl-D-glucosamine | cytosol | 2.7.8.- | bin53.fa_assembly.RAST.CDS.1435_mRNA and bin53.fa_assembly.RAST.CDS.1435 | -
hydrogen:ferredoxin oxidoreductase | 2 H+ + 2 Reducedferredoxin <=> 2 Oxidizedferredoxin + H2 | cytosol | 1.12.7.2, 1.12.99.- | bin53.fa_assembly.RAST.CDS.1172 and bin53.fa_assembly.RAST.CDS.1172_mRNA | -
trans,trans,cis-geranylgeranyl-diphosphate:isopentenyl-diphosphategeranylgeranylcistransferase | Isopentenyldiphosphate + trans,trans,cis-Geranylgeranyl diphosphate => PPi + H+ + ditrans,dicis-Pentaprenyl diphosphate | cytosol | 2.5.1.-, 2.5.1.31 | bin53.fa_assembly.RAST.CDS.794_mRNA and bin53.fa_assembly.RAST.CDS.794 | -
ditrans,dicis-pentaprenyl-diphosphate:isopentenyl-diphosphatepentaprenylcistransferase | Isopentenyldiphosphate + ditrans,dicis-Pentaprenyl diphosphate => PPi + H+ + ditrans,tricis-Hexaprenyl diphosphate | cytosol | 2.5.1.-, 2.5.1.31 | bin53.fa_assembly.RAST.CDS.794_mRNA and bin53.fa_assembly.RAST.CDS.794 | -
ditrans,tricis-hexaprenyl-diphosphate:isopentenyl-diphosphatehexaprenylcistransferase | Isopentenyldiphosphate + ditrans,tricis-Hexaprenyl diphosphate => PPi + H+ + ditrans,tetracis-Heptaprenyl diphosphate | cytosol | 2.5.1.-, 2.5.1.31 | bin53.fa_assembly.RAST.CDS.794_mRNA and bin53.fa_assembly.RAST.CDS.794 | -
ditrans,tetracis-heptaprenyl-diphosphate:isopentenyl-diphosphateheptaprenylcistransferase | Isopentenyldiphosphate + ditrans,tetracis-Heptaprenyl diphosphate => PPi + H+ + ditrans,pentacis-Octaprenyl diphosphate | cytosol | 2.5.1.-, 2.5.1.31 | bin53.fa_assembly.RAST.CDS.794_mRNA and bin53.fa_assembly.RAST.CDS.794 | -
ditrans,pentacis-octaprenyl-diphosphate:isopentenyl-diphosphateoctaprenylcistransferase | Isopentenyldiphosphate + ditrans,pentacis-Octaprenyl diphosphate => PPi + H+ + ditrans,hexacis-Nonaprenyl diphosphate | cytosol | 2.5.1.-, 2.5.1.31 | bin53.fa_assembly.RAST.CDS.794_mRNA and bin53.fa_assembly.RAST.CDS.794 | -
ditrans,hexacis-nonaprenyl-diphosphate:isopentenyl-diphosphatenonaprenylcistransferase | Isopentenyldiphosphate + ditrans,hexacis-Nonaprenyl diphosphate => PPi + H+ + all trans Decaprenyl diphosphate | cytosol | 2.5.1.-, 2.5.1.31 | bin53.fa_assembly.RAST.CDS.794_mRNA and bin53.fa_assembly.RAST.CDS.794 | -
di-trans,poly-cis-decaprenyl-diphosphate:isopentenyl-diphosphate undecaprenylcistransferase | Isopentenyldiphosphate + all trans Decaprenyl diphosphate => PPi + H+ + Bactoprenyl diphosphate | cytosol | 2.5.1.-, 2.5.1.31 | bin53.fa_assembly.RAST.CDS.794_mRNA and bin53.fa_assembly.RAST.CDS.794 | -
rxn04132 | H2O + 5-Hydroxyisourate => CO2 + H+ + (R)-Allantoin | cytosol | - | - | -
rxn04133 | H2O + 5-Hydroxyisourate => CO2 + H+ + Allantoin | cytosol | - | - | -
RXN-13329 | NH3 + Glyoxalate => H2O + Iminoglycine | cytosol | - | - | -
rxn12008 | Isopentenyldiphosphate + all-trans-Heptaprenyl diphosphate => Farnesylfarnesylgeraniol + PPi + H+ | cytosol | 2.5.1.- | - | -
stearoyl-cardiolipin synthase | 2 Phosphatidylglycerol dioctadecanoyl => Glycerol + Stearoylcardiolipin (B. subtilis) | cytosol | - | - | -
stearoyl-1-acylglycerol-3-phosphate O-acyltransferase | H+ + strcoa + 1-octadecanoyl-sn-glycerol 3-phosphate => CoA + 1,2-dioctadecanoyl-sn-glycerol 3-phosphate | cytosol | 2.3.1.51 | - | -
Hexadecanoyl-[acyl-carrier protein]:malonyl-CoA  C-acyltransferase | NADH + H+ + Hexadecenoyl-ACP => NAD + Palmitoyl-ACP | cytosol | - | - | -
diphosphate:D-fructose-6-phosphate 1-phosphotransferase | PPi + D-fructose-6-phosphate => Phosphate + H+ + D-fructose-1,6-bisphosphate | cytosol | 2.7.1.90 | - | -